Glycerophospholipid metabolism in Staphylococcus epidermidis VCU127 (part 2 of 2)
Subsystem of AGORA2 Staphylococcus epidermidis VCU127, a genome-scale metabolic model of Staphylococcus epidermidis VCU127, version 2.01. It holds 174 reactions and 65 genes.

- 1-isohexadecanoyl-sn-glycerol 3-phosphate (14-methyl-pentadecanoyl, iso-C16) + fa6coa,Iso-C16:0 CoA Isohexadecanoyl-CoA -> Coenzyme A + proton + 1,2-diisohexadecanoyl-sn-glycerol 3-phosphate (14-methyl-pentadecanoyl, iso-C16) in the cytosol. isohexadecanoyl-1-acylglycerol-3-phosphate O-acyltransferase (EC 2.3.1.51), encoded by EQW00_RS05675 or SEVCU127_RS04930.
- CTP + proton + 1,2-diisohexadecanoyl-sn-glycerol 3-phosphate (14-methyl-pentadecanoyl, iso-C16) -> CDP-1,2-diisohexadecanoylglycerol (14-methyl-pentadecanoyl, iso-C16) + Diphosphate in the cytosol. isohexadecanoyl-phosphatidate cytidylyltransferase (EC 2.7.7.41), encoded by SEVCU127_RS06255 or EQW00_RS07940.
- CDP-1,2-diisohexadecanoylglycerol (14-methyl-pentadecanoyl, iso-C16) + Glycerol 3-phosphate -> CMP + proton + Phosphatidylglycerophosphate (14-methylpentadecanoyl, iso-C16) in the cytosol. isohexadecanoyl-CDPdiacylglycerolsn-glycerol-3-phosphate 3-phosphatidyltransferase (EC 2.7.8.5), encoded by pgsA or SEVCU127_RS06145.
- Glycerol 3-phosphate + fa11coa, Iso-C17:0 CoA Isoheptadecanoyl-CoA -> 1-isoheptadecanoyl-sn-glycerol 3-phosphate (15-methyl-hexadecanoyl, iso-C17) + Coenzyme A in the cytosol. isoheptadecanoyl-glycerol-3-phosphate O-acyltransferase (EC 2.3.1.15), encoded by plsY or (SEVCU127_RS08630 and SEVCU127_RS06410).
- 1-isoheptadecanoyl-sn-glycerol 3-phosphate (15-methyl-hexadecanoyl, iso-C17) + fa11coa, Iso-C17:0 CoA Isoheptadecanoyl-CoA -> Coenzyme A + 1,2-diisoheptadecanoyl-sn-glycerol 3-phosphate (15-methyl-hexadecanoyl, iso-C17) in the cytosol. isoheptadecanoyl-1-acylglycerol-3-phosphate O-acyltransferase (EC 2.3.1.51), encoded by EQW00_RS05675 or SEVCU127_RS04930.
- CTP + proton + 1,2-diisoheptadecanoyl-sn-glycerol 3-phosphate (15-methyl-hexadecanoyl, iso-C17) -> CDP-1,2-diisoheptadecanoylglycerol (15-methyl-hexadecanoyl, iso-C17) + Diphosphate in the cytosol. isoheptadecanoyl-phosphatidate cytidylyltransferase (EC 2.7.7.41), encoded by SEVCU127_RS06255 or EQW00_RS07940.
- CDP-1,2-diisoheptadecanoylglycerol (15-methyl-hexadecanoyl, iso-C17) + Glycerol 3-phosphate -> CMP + proton + Phosphatidylglycerophosphate (15-methyl-hexadecanoyl, iso-C17) in the cytosol. isoheptadecanoyl-CDPdiacylglycerolsn-glycerol-3-phosphate 3-phosphatidyltransferase (EC 2.7.8.5), encoded by pgsA or SEVCU127_RS06145.
- Water + Phosphatidylglycerophosphate (15-methyl-hexadecanoyl, iso-C17) -> Phosphatidylglycerol (15-methyl-hexadecanoyl, iso-C17) + hydrogenphosphate in the cytosol. isoheptadecanoyl-Phosphatidylglycerophosphate phosphohydrolase (EC 3.1.3.27), no gene assigned.
- CDP-1,2-diisoheptadecanoylglycerol (15-methyl-hexadecanoyl, iso-C17) + L-serine -> CMP + proton + Phosphatidylserine (15-methyl-hexadecanoyl, iso-C17) in the cytosol. isoheptadecanoyl-CDPdiacylglycerol-serine O-phosphatidyltransferase (EC 2.7.8.8), no gene assigned.
- proton + Phosphatidylserine (15-methyl-hexadecanoyl, iso-C17) -> Carbon dioxide + Phosphatidylethanolamine (15-methyl-hexadecanoyl, iso-C17) in the cytosol. isoheptadecanoyl-phosphatidylserine decarboxylase (EC 4.1.1.65), no gene assigned.
- Water + 1,2-diisoheptadecanoyl-sn-glycerol 3-phosphate (15-methyl-hexadecanoyl, iso-C17) -> 1,2-Diisoheptadecanoyl-sn-glycerol + hydrogenphosphate in the cytosol. isoheptadecanoyl-phosphatidic acid phosphatase (EC 3.1.3.4), no gene assigned.
- 1,2-Diisoheptadecanoyl-sn-glycerol + ATP -> ADP + proton + 1,2-diisoheptadecanoyl-sn-glycerol 3-phosphate (15-methyl-hexadecanoyl, iso-C17) in the cytosol. isoheptadecanoyl-Diacylglycerol kinase (EC 2.7.1.107), encoded by SEVCU127_RS04555 or EQW00_RS06400 or EQW00_RS04805.
- CTP + Glycerol 3-phosphate + proton -> CDPglycerol + Diphosphate in the cytosol. glycerol-3-phosphate cytidylyltransferase (EC 2.7.7.39), encoded by SEVCU127_RS07825 or tagD.
- Glycerol 3-phosphate + Nicotinamide adenine dinucleotide <-> Dihydroxyacetone phosphate + proton + Nicotinamide adenine dinucleotide - reduced in the cytosol. Glycerol-3-Phosphate Dehydrogenase (NAD) (EC 1.1.1.94), encoded by SEVCU127_RS05400 or SEVCU127_RS05400.
- Dihydroxyacetone phosphate + Water -> glycerone + hydrogenphosphate in the cytosol. Alkaline Phosphatase (EC 3.1.3.1), encoded by EQW00_RS01715 or SEVCU127_RS08305 or WP_002489882.1.
- Glycerol 3-phosphate + Nicotinamide adenine dinucleotide phosphate -> Dihydroxyacetone phosphate + proton + Nicotinamide adenine dinucleotide phosphate - reduced in the cytosol. glycerol-3-phosphate dehydrogenase (NADP) (EC 1.1.1.94), encoded by SEVCU127_RS05400 or SEVCU127_RS05400.
- Glycerol 3-phosphate + Ubiquinone-8 -> Dihydroxyacetone phosphate + Ubiquinol-8 in the cytosol. glycerol-3-phosphate dehydrogenase (ubiquinone-8) (EC 1.1.99.5), encoded by SEVCU127_RS08735 or EQW00_RS07740.
- Glycerol 3-phosphate + Menaquinone 8 -> Dihydroxyacetone phosphate + Menaquinol 8 in the cytosol. glycerol-3-phosphate dehydrogenase (menaquinone-8) (EC 1.1.99.5), encoded by SEVCU127_RS08735 or EQW00_RS07740.
- 2-Demethylmenaquinone 8 + Glycerol 3-phosphate -> 2-Demethylmenaquinol 8 + Dihydroxyacetone phosphate in the cytosol. glycerol-3-phosphate dehydrogenase (demethylmenaquinone-8) (EC 1.1.99.5), encoded by EQW00_RS07740 or SEVCU127_RS08735.
- Flavin adenine dinucleotide oxidized + Glycerol 3-phosphate -> Dihydroxyacetone phosphate + Flavin adenine dinucleotide reduced in the cytosol. glycerol 3 phosphate dehydrogenase FAD irreversible, encoded by SEVCU127_RS08735 or EQW00_RS07740.
- CDP-1,2-dioctadecanoylglycerol + L-serine -> CMP + proton + phosphatidylserine (dioctadecanoyl, n-C18:0) in the cytosol. Phosphatidylserine syntase (n-C18:0) (EC 2.7.8.8), no gene assigned.
- proton + phosphatidylserine (dioctadecanoyl, n-C18:0) -> Carbon dioxide + phosphatidylethanolamine (dioctadecanoyl, n-C18:0) in the cytosol. Phosphatidylserine decarboxylase (n-C18:0) (EC 4.1.1.65), no gene assigned.
- 1,2-Dianteisopentadecanoyl-sn-glycerol + UDPglucose <-> proton + Monoglucosyl-1,2 dianteisopentadecanoylglycerol + UDP in the cytosol. anteisopentadecanoyl-UDP-glucosyltransferase (monoglucosyl), encoded by SEVCU127_RS02675.
- Monoglucosyl-1,2 dianteisopentadecanoylglycerol + UDPglucose <-> Diglucosyl-1,2 dianteisopentadecanoylglycerol + proton + UDP in the cytosol. anteisopentadecanoyl-UDP-glucosyltransferase (diglucosyl), encoded by SEVCU127_RS02675.
- N-Acyl-L-amino acid + Water <-> R total + proton + L-2-Amino acid in the cytosol. N-Acyl-L-amino-acid amidohydrolase, encoded by EQW00_RS01085 or WP_002489733.1.
- D-Galactosyldiacylglycerol + 2 Water <-> Galactosylglycerol + 2 R total + 2 proton in the cytosol. 1,2-Diacyl-3-beta-D-galactosyl-sn-glycerol acylhydrolase, encoded by SEVCU127_RS01230 or lip or SEVCU127_RS11015.
- ATP + Coenzyme A + Pimelate -> AMP + Pimeloyl-CoA + Diphosphate in the cytosol. 6-carboxyhexanoate-CoA ligase (EC 6.2.1.14), no gene assigned.
- CTP + D-Fructose 6-phosphate <-> CDP + D-Fructose 1,6-bisphosphate + proton in the cytosol. CTP:D-fructose-6-phosphate 1-phosphotransferase, encoded by SEVCU127_RS03595 or EQW00_RS11005 or SEVCU127_RS03590.
- 1,2-Diacyl-sn-glycerol (didodecanoyl, n-C12:0) + ATP -> ADP + proton + 1,2-didodecanoyl-sn-glycerol 3-phosphate in the cytosol. diacylglycerol kinase (n-C12:0) (EC 2.7.1.107), encoded by SEVCU127_RS04555 or EQW00_RS06400 or EQW00_RS04805.
- 1,2-Diacyl-sn-glycerol (ditetradecanoyl, n-C14:0) + ATP -> ADP + proton + 1,2-ditetradecanoyl-sn-glycerol 3-phosphate in the cytosol. diacylglycerol kinase (n-C14:0) (EC 2.7.1.107), encoded by EQW00_RS04805 or EQW00_RS06400 or SEVCU127_RS04555.
- 1,2-Diacyl-sn-glycerol (ditetradec-7-enoyl, n-C14:1) + ATP -> ADP + proton + 1,2-ditetradec-7-enoyl-sn-glycerol 3-phosphate in the cytosol. diacylglycerol kinase (n-C14:1) (EC 2.7.1.107), encoded by EQW00_RS04805 or SEVCU127_RS04555 or EQW00_RS06400.
- 1,2-Diacyl-sn-glycerol (dihexadecanoyl, n-C16:0) + ATP -> ADP + proton + 1,2-dihexadecanoyl-sn-glycerol 3-phosphate in the cytosol. diacylglycerol kinase (n-C16:0) (EC 2.7.1.107), encoded by EQW00_RS04805 or SEVCU127_RS04555 or EQW00_RS06400.
- 1,2-Diacyl-sn-glycerol (dihexadec-9-enoyl, n-C16:1) + ATP -> ADP + proton + 1,2-dihexadec-9-enoyl-sn-glycerol 3-phosphate in the cytosol. diacylglycerol kinase (n-C16:1) (EC 2.7.1.107), encoded by EQW00_RS04805 or SEVCU127_RS04555 or EQW00_RS06400.
- 1,2-Diacyl-sn-glycerol (dioctadec-11-enoyl, n-C18:1) + ATP -> ADP + proton + 1,2-dioctadec-11-enoyl-sn-glycerol 3-phosphate in the cytosol. diacylglycerol kinase (n-C18:1) (EC 2.7.1.107), encoded by SEVCU127_RS04555 or EQW00_RS06400 or EQW00_RS04805.
- (2-Aminoethyl)phosphonate + CTP + proton -> CMP-2-aminoethylphosphonate + Diphosphate in the cytosol. Ethanolamine-Phosphate Cytidylyltransferase (EC 2.7.7.14), encoded by SEVCU127_RS04435.
- sn-Glycero-3-phosphocholine + Water -> Choline + Glycerol 3-phosphate + proton in the cytosol. Glycerophosphodiester Phosphodiesterase (Glycerophosphocholine) (EC 3.1.4.2, 3.1.4.46), encoded by (SEVCU127_RS04960 or EQW00_RS08535 or EQW00_RS05705 or SEVCU127_RS06820 or EQW00_RS09360) or SEVCU127_RS02945.
- Choline + Nicotinamide adenine dinucleotide phosphate <-> betaine aldehyde + proton + Nicotinamide adenine dinucleotide phosphate - reduced in the cytosol. Choline dehydrogenase (NADP), encoded by SEVCU127_RS04230 or SEVCU127_RS03005 or EQW00_RS02195 or WP_001829310.1.
- ATP + Choline -> ADP + choline phosphate(1-) + proton in the cytosol. Choline Kinase (EC 2.7.1.32), encoded by WP_002489799.1 or SEVCU127_RS04160.
- cholesterol + Phosphatidylcholine -> lysophosphatidylcholine + cholesterol ester in the cytosol. Phosphatidylcholine:Sterol O-Acyltransferase (EC 2.3.1.43), encoded by EQW00_RS00945 or SEVCU127_RS01500.
- 2-Acyl-Sn-Glycero-3-Phosphocholine <-> lysophosphatidylcholine in the cytosol. Lysolecithin 2,3-acylmutase, encoded by glmM or SEVCU127_RS02105 or SEVCU127_RS00830.
- 1-(1-Alkenyl)-Sn-Glycero-3-Phosphoethanolamine + Water -> 1-(1-Alkenyl)-Sn-Glycerol + O-phosphonatoethanaminium(1-) + proton in the cytosol. Lysoplasmalogen Ethanolamine Phosphohydrolase (EC 3.1.4.38), encoded by WP_002437314.1.
- CTP + O-phosphonatoethanaminium(1-) + proton -> CDP-ethanolamine(1-) + Diphosphate in the cytosol. Phosphoethanolamine Cytidyltransferase (EC 2.7.7.14), encoded by SEVCU127_RS04435.
- 1-alkyl 2-acylglycerol + CDP-ethanolamine(1-) + proton -> 1-alkyl 2-acylglycerol 3-phosphoethanolamine + CMP + Water in the cytosol. Alkyl Acylglycerol Phosphoethanolamine Transferase, encoded by mraY or SEVCU127_RS06640.
- S-Adenosyl-L-methionine + O-phosphonatoethanaminium(1-) <-> N-methylethanolaminium phosphate(1-) + S-Adenosyl-L-homocysteine + proton in the cytosol. S-Adenosyl-L-Methionine:Ethanolamine-Phosphate N-Methyltransferase (EC 2.1.1.103), encoded by cobA.
- N-methylethanolaminium phosphate(1-) + CTP + proton <-> CDP-N-methylethanolamine + Diphosphate in the cytosol. CTP:N-methylethanolamine-phosphate cytidylyltransferase, encoded by SEVCU127_RS03555 or EQW00_RS11040.
- 1,2-Dianteisopentadecanoyl-sn-glycerol + ATP -> ADP + proton + 1,2-dianteisopentadecanoyl-sn-glycerol 3-phosphate (12-methyl-tetradecanoyl, anteiso-C15) in the cytosol. anteisopentadecanoyl-Diacylglycerol kinase (EC 2.7.1.107), encoded by EQW00_RS06400 or SEVCU127_RS04555 or EQW00_RS04805.
- 1,2-Diisohexadecanoyl-sn-glycerol + ATP -> ADP + proton + 1,2-diisohexadecanoyl-sn-glycerol 3-phosphate (14-methyl-pentadecanoyl, iso-C16) in the cytosol. isohexadecanoyl-Diacylglycerol kinase (EC 2.7.1.107), encoded by EQW00_RS06400 or SEVCU127_RS04555 or EQW00_RS04805.
- 1,2-Diisopentadecanoyl-sn-glycerol + ATP -> ADP + proton + 1,2-diisopentadecanoyl-sn-glycerol 3-phosphate (13-methyl-tetradecanoyl, iso-C15) in the cytosol. isopentadecanoyl-Diacylglycerol kinase (EC 2.7.1.107), encoded by EQW00_RS06400 or SEVCU127_RS04555 or EQW00_RS04805.
- 1,2-Diisotetradecanoyl-sn-glycerol + ATP -> ADP + proton + 1,2-diisotetradecanoyl-sn-glycerol 3-phosphate (12-methyl-tridecanoyl, iso-C14) in the cytosol. isotetradecanoyl-Diacylglycerol kinase (EC 2.7.1.107), encoded by EQW00_RS06400 or SEVCU127_RS04555 or EQW00_RS04805.
- 1-Acyl-sn-glycero-3-phosphoethanolamine (n-C12:0) + Water -> laurate + sn-Glycero-3-phosphoethanolamine + proton in the cytosol. Lysophospholipase L1 (2-acylglycerophosphoethanolamine, n-C12:0) (EC 3.1.1.5), encoded by SEVCU127_RS03800 or EQW00_RS05520 or SEVCU127_RS08740 or EQW00_RS07735.
- sn-Glycero-3-phosphoethanolamine + Water -> Ethanolamine + Glycerol 3-phosphate + proton in the cytosol. Glycerophosphodiester phosphodiesterase (Glycerophosphoethanolamine) (EC 3.1.4.46), encoded by (EQW00_RS08535 or SEVCU127_RS04960 or EQW00_RS05705 or SEVCU127_RS06820 or EQW00_RS09360) or SEVCU127_RS02945.
- 1-Acyl-sn-glycero-3-phosphoethanolamine (n-C14:0) + Water -> sn-Glycero-3-phosphoethanolamine + proton + tetradecanoate (n-C14:0) in the cytosol. Lysophospholipase L1 (2-acylglycerophosphoethanolamine, n-C14:0) (EC 3.1.1.5), encoded by SEVCU127_RS03800 or EQW00_RS05520 or SEVCU127_RS08740 or EQW00_RS07735.
- 1-Acyl-sn-glycero-3-phosphoethanolamine (n-C14:1) + Water -> sn-Glycero-3-phosphoethanolamine + proton + tetradecenoate (n-C14:1) in the cytosol. Lysophospholipase L1 (2-acylglycerophosphoethanolamine, n-C14:1) (EC 3.1.1.5), encoded by EQW00_RS05520 or SEVCU127_RS08740 or SEVCU127_RS03800 or EQW00_RS07735.
- 1-Acyl-sn-glycero-3-phosphoethanolamine (n-C16:0) + Water -> sn-Glycero-3-phosphoethanolamine + proton + Hexadecanoate (n-C16:0) in the cytosol. Lysophospholipase L1 (2-acylglycerophosphoethanolamine, n-C16:0) (EC 3.1.1.5), encoded by SEVCU127_RS03800 or EQW00_RS05520 or SEVCU127_RS08740 or EQW00_RS07735.
- 1-Acyl-sn-glycero-3-phosphoethanolamine (n-C16:1) + Water -> sn-Glycero-3-phosphoethanolamine + proton + Hexadecenoate (n-C16:1) in the cytosol. Lysophospholipase L1 (2-acylglycerophosphoethanolamine, n-C16:1) (EC 3.1.1.5), encoded by EQW00_RS07735 or SEVCU127_RS08740 or EQW00_RS05520 or SEVCU127_RS03800.
- 1-Acyl-sn-glycero-3-phosphoethanolamine (n-C18:0) + Water -> sn-Glycero-3-phosphoethanolamine + proton + octadecanoate (n-C18:0) in the cytosol. Lysophospholipase L1 (2-acylglycerophosphoethanolamine, n-C18:0) (EC 3.1.1.5), encoded by EQW00_RS07735 or SEVCU127_RS08740 or EQW00_RS05520 or SEVCU127_RS03800.
- 1-Acyl-sn-glycero-3-phosphoethanolamine (n-C18:1) + Water -> sn-Glycero-3-phosphoethanolamine + proton + octadecenoate (n-C18:1) in the cytosol. Lysophospholipase L1 (2-acylglycerophosphoethanolamine, n-C18:1) (EC 3.1.1.5), encoded by EQW00_RS07735 or SEVCU127_RS03800 or EQW00_RS05520 or SEVCU127_RS08740.
- 1-Acyl-sn-glycero-3-phosphoglycerol (n-C12:0) + Water -> laurate + Glycerophosphoglycerol + proton in the cytosol. Lysophospholipase L1 (2-acylglycerophosphoglycerol, n-C12:0) (EC 3.1.1.5), encoded by EQW00_RS07735 or SEVCU127_RS08740 or EQW00_RS05520 or SEVCU127_RS03800.
- Glycerophosphoglycerol + Water -> Glycerol 3-phosphate + Glycerol + proton in the cytosol. Glycerophosphodiester phosphodiesterase (Glycerophosphoglycerol) (EC 3.1.4.46), encoded by (EQW00_RS05705 or EQW00_RS08535 or SEVCU127_RS04960 or SEVCU127_RS06820 or EQW00_RS09360) or SEVCU127_RS02945.
- 1-Acyl-sn-glycero-3-phosphoglycerol (n-C14:0) + Water -> Glycerophosphoglycerol + proton + tetradecanoate (n-C14:0) in the cytosol. Lysophospholipase L1 (2-acylglycerophosphoglycerol, n-C14:0) (EC 3.1.1.5), encoded by EQW00_RS07735 or SEVCU127_RS03800 or EQW00_RS05520 or SEVCU127_RS08740.
- 1-Acyl-sn-glycero-3-phosphoglycerol (n-C14:1) + Water -> Glycerophosphoglycerol + proton + tetradecenoate (n-C14:1) in the cytosol. Lysophospholipase L1 (2-acylglycerophosphoglycerol, n-C14:1) (EC 3.1.1.5), encoded by SEVCU127_RS03800 or EQW00_RS05520 or SEVCU127_RS08740 or EQW00_RS07735.
- 1-Acyl-sn-glycero-3-phosphoglycerol (n-C16:0) + Water -> Glycerophosphoglycerol + proton + Hexadecanoate (n-C16:0) in the cytosol. Lysophospholipase L1 (2-acylglycerophosphoglycerol, n-C16:0) (EC 3.1.1.5), encoded by SEVCU127_RS08740 or EQW00_RS05520 or SEVCU127_RS03800 or EQW00_RS07735.
- 1-Acyl-sn-glycero-3-phosphoglycerol (n-C16:1) + Water -> Glycerophosphoglycerol + proton + Hexadecenoate (n-C16:1) in the cytosol. Lysophospholipase L1 (2-acylglycerophosphoglycerol, n-C16:1) (EC 3.1.1.5), encoded by EQW00_RS07735 or SEVCU127_RS08740 or EQW00_RS05520 or SEVCU127_RS03800.
- 1-Acyl-sn-glycero-3-phosphoglycerol (n-C18:0) + Water -> Glycerophosphoglycerol + proton + octadecanoate (n-C18:0) in the cytosol. Lysophospholipase L1 (2-acylglycerophosphoglycerol, n-C18:0) (EC 3.1.1.5), encoded by EQW00_RS07735 or SEVCU127_RS08740 or EQW00_RS05520 or SEVCU127_RS03800.
- 1-Acyl-sn-glycero-3-phosphoglycerol (n-C18:1) + Water -> Glycerophosphoglycerol + proton + octadecenoate (n-C18:1) in the cytosol. Lysophospholipase L1 (2-acylglycerophosphoglycerol, n-C18:1) (EC 3.1.1.5), encoded by EQW00_RS05520 or SEVCU127_RS08740 or SEVCU127_RS03800 or EQW00_RS07735.
- 2-dodecanoyl-sn-glycerol 3-phosphate + Water -> laurate + Glycerol 3-phosphate + 2 proton in the cytosol. Lysophospholipase L2 (2-acylglycerophosphotidate, n-C12:0) (EC 3.1.1.5), encoded by EQW00_RS07735 or SEVCU127_RS03800 or SEVCU127_RS08740 or EQW00_RS05520.
- 2-tetradecanoyl-sn-glycerol 3-phosphate + Water -> Glycerol 3-phosphate + 2 proton + tetradecanoate (n-C14:0) in the cytosol. Lysophospholipase L2 (2-acylglycerophosphotidate, n-C14:0) (EC 3.1.1.5), encoded by EQW00_RS05520 or SEVCU127_RS08740 or SEVCU127_RS03800 or EQW00_RS07735.
- 2-tetradec-7-enoyl-sn-glycerol 3-phosphate + Water -> Glycerol 3-phosphate + 2 proton + tetradecenoate (n-C14:1) in the cytosol. Lysophospholipase L2 (2-acylglycerophosphotidate, n-C14:1) (EC 3.1.1.5), encoded by EQW00_RS05520 or SEVCU127_RS08740 or SEVCU127_RS03800 or EQW00_RS07735.
- 2-hexadecanoyl-sn-glycerol 3-phosphate + Water -> Glycerol 3-phosphate + 2 proton + Hexadecanoate (n-C16:0) in the cytosol. Lysophospholipase L2 (2-acylglycerophosphotidate, n-C16:0) (EC 3.1.1.5), encoded by EQW00_RS07735 or SEVCU127_RS08740 or EQW00_RS05520 or SEVCU127_RS03800.
- 2-hexadec-9-enoyl-sn-glycerol 3-phosphate + Water -> Glycerol 3-phosphate + 2 proton + Hexadecenoate (n-C16:1) in the cytosol. Lysophospholipase L2 (2-acylglycerophosphotidate, n-C16:1) (EC 3.1.1.5), encoded by EQW00_RS07735 or SEVCU127_RS08740 or EQW00_RS05520 or SEVCU127_RS03800.
- 2-octadecanoyl-sn-glycerol 3-phosphate + Water -> Glycerol 3-phosphate + 2 proton + octadecanoate (n-C18:0) in the cytosol. Lysophospholipase L2 (2-acylglycerophosphotidate, n-C18:0) (EC 3.1.1.5), encoded by EQW00_RS07735 or SEVCU127_RS08740 or EQW00_RS05520 or SEVCU127_RS03800.
- 2-octadec-11-enoyl-sn-glycerol 3-phosphate + Water -> Glycerol 3-phosphate + 2 proton + octadecenoate (n-C18:1) in the cytosol. Lysophospholipase L2 (2-acylglycerophosphotidate, n-C18:1) (EC 3.1.1.5), encoded by SEVCU127_RS03800 or SEVCU127_RS08740 or EQW00_RS05520 or EQW00_RS07735.
- 2-Acyl-sn-glycero-3-phosphoethanolamine (n-C12:0) + Water -> laurate + sn-Glycero-3-phosphoethanolamine + proton in the cytosol. Lysophospholipase L2 (2-acylglycerophosphoethanolamine, n-C12:0) (EC 3.1.1.5), encoded by SEVCU127_RS03800 or EQW00_RS05520 or SEVCU127_RS08740 or EQW00_RS07735.
- 2-Acyl-sn-glycero-3-phosphoethanolamine (n-C14:0) + Water -> sn-Glycero-3-phosphoethanolamine + proton + tetradecanoate (n-C14:0) in the cytosol. Lysophospholipase L2 (2-acylglycerophosphoethanolamine, n-C14:0) (EC 3.1.1.5), encoded by EQW00_RS07735 or EQW00_RS05520 or SEVCU127_RS08740 or SEVCU127_RS03800.
- 2-Acyl-sn-glycero-3-phosphoethanolamine (n-C14:1) + Water -> sn-Glycero-3-phosphoethanolamine + proton + tetradecenoate (n-C14:1) in the cytosol. Lysophospholipase L2 (2-acylglycerophosphoethanolamine, n-C14:1) (EC 3.1.1.5), encoded by EQW00_RS07735 or SEVCU127_RS08740 or EQW00_RS05520 or SEVCU127_RS03800.
- 2-Acyl-sn-glycero-3-phosphoethanolamine (n-C16:0) + Water -> sn-Glycero-3-phosphoethanolamine + proton + Hexadecanoate (n-C16:0) in the cytosol. Lysophospholipase L2 (2-acylglycerophosphoethanolamine, n-C16:0) (EC 3.1.1.5), encoded by SEVCU127_RS08740 or EQW00_RS05520 or SEVCU127_RS03800 or EQW00_RS07735.
- 2-Acyl-sn-glycero-3-phosphoethanolamine (n-C16:1) + Water -> sn-Glycero-3-phosphoethanolamine + proton + Hexadecenoate (n-C16:1) in the cytosol. Lysophospholipase L2 (2-acylglycerophosphoethanolamine, n-C16:1) (EC 3.1.1.5), encoded by SEVCU127_RS03800 or SEVCU127_RS08740 or EQW00_RS05520 or EQW00_RS07735.
- 2-Acyl-sn-glycero-3-phosphoethanolamine (n-C18:0) + Water -> sn-Glycero-3-phosphoethanolamine + proton + octadecanoate (n-C18:0) in the cytosol. Lysophospholipase L2 (2-acylglycerophosphoethanolamine, n-C18:0) (EC 3.1.1.5), encoded by EQW00_RS05520 or SEVCU127_RS08740 or SEVCU127_RS03800 or EQW00_RS07735.
- 2-Acyl-sn-glycero-3-phosphoethanolamine (n-C18:1) + Water -> sn-Glycero-3-phosphoethanolamine + proton + octadecenoate (n-C18:1) in the cytosol. Lysophospholipase L2 (2-acylglycerophosphoethanolamine, n-C18:1) (EC 3.1.1.5), encoded by SEVCU127_RS03800 or EQW00_RS05520 or SEVCU127_RS08740 or EQW00_RS07735.
- 2-Acyl-sn-glycero-3-phosphoglycerol (n-C12:0) + Water -> laurate + Glycerophosphoglycerol + proton in the cytosol. Lysophospholipase L2 (2-acylglycerophosphoglycerol, n-C12:0) (EC 3.1.1.5), encoded by EQW00_RS07735 or SEVCU127_RS08740 or EQW00_RS05520 or SEVCU127_RS03800.
- 2-Acyl-sn-glycero-3-phosphoglycerol (n-C14:0) + Water -> Glycerophosphoglycerol + proton + tetradecanoate (n-C14:0) in the cytosol. Lysophospholipase L2 (2-acylglycerophosphoglycerol, n-C14:0) (EC 3.1.1.5), encoded by EQW00_RS07735 or SEVCU127_RS03800 or EQW00_RS05520 or SEVCU127_RS08740.
- 2-Acyl-sn-glycero-3-phosphoglycerol (n-C14:1) + Water -> Glycerophosphoglycerol + proton + tetradecenoate (n-C14:1) in the cytosol. Lysophospholipase L2 (2-acylglycerophosphoglycerol, n-C14:1) (EC 3.1.1.5), encoded by SEVCU127_RS08740 or EQW00_RS05520 or SEVCU127_RS03800 or EQW00_RS07735.
- 2-Acyl-sn-glycero-3-phosphoglycerol (n-C16:0) + Water -> Glycerophosphoglycerol + proton + Hexadecanoate (n-C16:0) in the cytosol. Lysophospholipase L2 (2-acylglycerophosphoglycerol, n-C16:0) (EC 3.1.1.5), encoded by EQW00_RS07735 or SEVCU127_RS08740 or EQW00_RS05520 or SEVCU127_RS03800.
- 2-Acyl-sn-glycero-3-phosphoglycerol (n-C16:1) + Water -> Glycerophosphoglycerol + proton + Hexadecenoate (n-C16:1) in the cytosol. Lysophospholipase L2 (2-acylglycerophosphoglycerol, n-C16:1) (EC 3.1.1.5), encoded by EQW00_RS07735 or SEVCU127_RS03800 or SEVCU127_RS08740 or EQW00_RS05520.
- 2-Acyl-sn-glycero-3-phosphoglycerol (n-C18:0) + Water -> Glycerophosphoglycerol + proton + octadecanoate (n-C18:0) in the cytosol. Lysophospholipase L2 (2-acylglycerophosphoglycerol, n-C18:0) (EC 3.1.1.5), encoded by SEVCU127_RS03800 or EQW00_RS05520 or SEVCU127_RS08740 or EQW00_RS07735.
- 2-Acyl-sn-glycero-3-phosphoglycerol (n-C18:1) + Water -> Glycerophosphoglycerol + proton + octadecenoate (n-C18:1) in the cytosol. Lysophospholipase L2 (2-acylglycerophosphoglycerol, n-C18:1) (EC 3.1.1.5), encoded by SEVCU127_RS03800 or EQW00_RS05520 or SEVCU127_RS08740 or EQW00_RS07735.